ATP-driven transport in an organism or community that the file does not name
Subsystem of P1_A2 (Mvgnu/glyclact), a genome-scale metabolic model of an organism or community that the file does not name. It holds 11 reactions and 3 genes.
The model file names no subsystems; reactions are grouped by the subsystem or pathway that their identifiers have in BiGG, VMH, KEGG or MetaCyc, so a group may be only a fragment of its pathway.

1. L-arginine transport via ABC system, EC 3.6.3.21
   L-Arginine [extracellular space] + ATP [cytosol] + H2O [cytosol] → ADP [cytosol] + L-Arginine [cytosol] + H+ [cytosol] + Phosphate [cytosol]
   Genes: AJJDEDNH_02704

2. L-asparagine transport via ABC system
   L-Asparagine [extracellular space] + ATP [cytosol] + H2O [cytosol] → ADP [cytosol] + L-Asparagine [cytosol] + H+ [cytosol] + Phosphate [cytosol]
   Genes: AJJDEDNH_02704

3. Glycine transport via ABC system
   ATP [cytosol] + Glycine [extracellular space] + H2O [cytosol] → ADP [cytosol] + Glycine [cytosol] + H+ [cytosol] + Phosphate [cytosol]
   Genes: AJJDEDNH_02704

4. L-lysine transport via ABC system, EC 3.6.3.21
   ATP [cytosol] + H2O [cytosol] + L-Lysine [extracellular space] → ADP [cytosol] + H+ [cytosol] + L-Lysine [cytosol] + Phosphate [cytosol]
   Genes: AJJDEDNH_02704

5. NAabc
   ATP [cytosol] + H2O [cytosol] + Sodium [extracellular space] → ADP [cytosol] + H+ [cytosol] + Sodium [cytosol] + Phosphate [cytosol]
   Genes: AJJDEDNH_00169

6. PHEabc
   ATP [cytosol] + H2O [cytosol] + L-Phenylalanine [extracellular space] → ADP [cytosol] + H+ [cytosol] + L-Phenylalanine [cytosol] + Phosphate [cytosol]
   Genes: AJJDEDNH_02704

7. PPATabc
   ATP [cytosol] + H2O [cytosol] + Phosphonate [extracellular space] → ADP [cytosol] + H+ [cytosol] + Phosphate [cytosol] + Phosphonate [cytosol]
   Genes: AJJDEDNH_04326

8. L-serine transport via ABC system
   ATP [cytosol] + H2O [cytosol] + L-Serine [extracellular space] → ADP [cytosol] + H+ [cytosol] + Phosphate [cytosol] + L-Serine [cytosol]
   Genes: AJJDEDNH_02704

9. L-threonine transport via ABC system
   ATP [cytosol] + H2O [cytosol] + L-Threonine [extracellular space] → ADP [cytosol] + H+ [cytosol] + Phosphate [cytosol] + L-Threonine [cytosol]
   Genes: AJJDEDNH_02704

10. TRPabc
   ATP [cytosol] + H2O [cytosol] + L-Tryptophan [extracellular space] → ADP [cytosol] + H+ [cytosol] + Phosphate [cytosol] + L-Tryptophan [cytosol]
   Genes: AJJDEDNH_02704

11. TYRabc
   ATP [cytosol] + H2O [cytosol] + L-Tyrosine [extracellular space] → ADP [cytosol] + H+ [cytosol] + Phosphate [cytosol] + L-Tyrosine [cytosol]
   Genes: AJJDEDNH_02704

Genes: AJJDEDNH_02704, AJJDEDNH_00169, AJJDEDNH_04326